HOT1A3_3OrMore_gapfill_model_SEED_model (wosnat/HOT1A3-model): Citrate cycle (TCA cycle)
Organism: an organism or community that the file does not name
14 reactions and 15 genes.
The model file names no subsystems; reactions are grouped by the subsystem or pathway that their identifiers have in BiGG, VMH, KEGG or MetaCyc, so a group may be only a fragment of its pathway.

- NAD + L-Malate <=> NADH + Oxaloacetate + H+ in the cytosol_0. (S)-malate:NAD+ oxidoreductase (EC 1.1.1.299, 1.1.1.37), encoded by ACZ81_RS16730.
- H2O + Acetyl-CoA + Oxaloacetate => CoA + H+ + Citrate in the cytosol_0. acetyl CoA oxaloacetate C acetyltransferase thioester hydrolysing (EC 2.3.3.1, 2.3.3.16, 2.3.3.3), encoded by ACZ81_RS09770.
- Citrate <=> H2O + cis-Aconitate in the cytosol_0. citrate hydro lyase cis aconitate forming (EC 4.2.1.3, 4.2.1.4), encoded by ACZ81_RS03425 or ACZ81_RS01640 or ACZ81_RS03455.
- Isocitrate <=> H2O + cis-Aconitate in the cytosol_0. isocitrate hydro lyase cis aconitate forming (EC 4.2.1.3), encoded by ACZ81_RS03425 or ACZ81_RS01640 or ACZ81_RS03455.
- D-threo-Isocitric acid <=> H2O + cis-Aconitate in the cytosol_0. isocitrate hydro lyase cis aconitate forming (EC 4.2.1.3), encoded by ACZ81_RS03455 or ACZ81_RS01640 or ACZ81_RS03425.
- ATP + CoA + Succinate <=> ADP + Phosphate + Succinyl-CoA in the cytosol_0. Succinate:CoA ligase (ADP-forming) (EC 6.2.1.5), encoded by ACZ81_RS09810 or ACZ81_RS09805.
- Succinyl-CoA + Dihydrolipoamide <=> CoA + S-Succinyldihydrolipoamide in the cytosol_0. succinyl-CoA:enzyme N6-(dihydrolipoyl)lysine S-succinyltransferase (EC 2.3.1.61), encoded by ACZ81_RS09800.
- Lipoamide + 3-Carboxy-1-hydroxypropyl-ThPP <=> TPP + S-Succinyldihydrolipoamide in the cytosol_0. 3-Carboxy-1-hydroxypropyl-ThPP:lipoamde (EC 1.2.4.2), encoded by ACZ81_RS09795.
- 2-Oxoglutarate + TPP + H+ => CO2 + 3-Carboxy-1-hydroxypropyl-ThPP in the cytosol_0. 2-Oxoglutarate:Thiamin diphosphate 2-oxidoreductase(decarboxylating (EC 1.2.4.2), encoded by ACZ81_RS09795.
- NAD + Isocitrate => NADH + CO2 + 2-Oxoglutarate in the cytosol_0. Isocitrate:NAD+ oxidoreductase (decarboxylating) (EC 1.1.1.286, 1.1.1.41), encoded by ACZ81_RS04740.
- L-Malate <=> H2O + Fumarate in the cytosol_0. S malate hydro lyase fumarate forming (EC 4.2.1.2), encoded by ACZ81_RS15485 or ACZ81_RS10130.
- Succinate + Q <=> Fumarate + QH2 in the cytosol_0. Succinate:ubiquinone oxidoreductase (EC 1.3.5.1), encoded by ACZ81_RS09790 or ACZ81_RS09785.
- NADP + Isocitrate <=> NADPH + H+ + Oxalosuccinate in the cytosol_0. Isocitrate:NADP+ oxidoreductase (decarboxylating) (EC 1.1.1.42), encoded by ACZ81_RS09200.
- H+ + Oxalosuccinate => CO2 + 2-Oxoglutarate in the cytosol_0. oxalosuccinate carboxy lyase 2 oxoglutarate forming (EC 1.1.1.42, 4.1.1.-), encoded by ACZ81_RS09200.